One subsystem of Path2Models BMID000000141182, a genome-scale metabolic model of Sphaerochaeta pleomorpha (strain ATCC BAA-1885 / DSM 22778 / Grapes): 11 reactions and 9 genes.
The model assigns no subsystems; reactions are grouped by the KEGG pathway of their KEGG reaction, so a group may be only a fragment of its pathway. Arrows are two-way because the pipeline did not curate directions.

reaction | equation | compartment | EC | gene rule | PMID
L-Glutamate:ammonia ligase (ADP-forming) | H(+) + L-glutamine zwitterion + ADP + phosphate <-> NH4(+) + ATP + L-glutamate | intracellular | 6.3.1.2 | SpiGrapes_1807 or SpiGrapes_1813 | -
L-Glutamate:NADP+ oxidoreductase (transaminating) | H(+) + 2-oxoglutarate + L-glutamine zwitterion + NADPH <-> NADP(+) + 2 L-glutamate | intracellular | 1.4.1.13 | SpiGrapes_2668 or SpiGrapes_1861 or SpiGrapes_2923 or SpiGrapes_3010 or SpiGrapes_1785 | -
L-glutamate:NAD+ oxidoreductase (transaminating) | H(+) + NADH(2-) + 2-oxoglutarate + L-glutamine zwitterion <-> NAD(+) + 2 L-glutamate | intracellular | 1.4.1.14 | SpiGrapes_2668 or SpiGrapes_1861 or SpiGrapes_2923 or SpiGrapes_3010 or SpiGrapes_1785 | -
L-Glutamate:NADP+ oxidoreductase (deaminating) | H2O + NADP(+) + L-glutamate <-> H(+) + NH4(+) + 2-oxoglutarate + NADPH | intracellular | 1.4.1.13, 1.4.1.2, 1.4.1.3, 1.4.1.4 | SpiGrapes_1861 or SpiGrapes_3010 or SpiGrapes_2668 or SpiGrapes_2923 | -
L-glutamate:NAD+ oxidoreductase (deaminating) | H2O + NAD(+) + L-glutamate <-> H(+) + NADH(2-) + NH4(+) + 2-oxoglutarate | intracellular | 1.4.1.2, 1.4.1.3, 1.4.1.4 | SpiGrapes_1861 or SpiGrapes_3010 or SpiGrapes_2668 or SpiGrapes_2923 | -
NIRBD-RXN.c | 5 H(+) + 3 NADH(2-) + nitrite <-> NH4(+) + 2 H2O + 3 NAD(+) | intracellular | 1.6.6.-, 1.7.1.4 | SpiGrapes_1386 | -
Nitrite reductase (NAD(P)H) | 5 H(+) + nitrite + 3 NADPH <-> NH4(+) + 2 H2O + 3 NADP(+) | intracellular | 1.7.1.4 | SpiGrapes_1386 | -
Carbon-dioxide:ammonia ligase (ADP-forming,carbamate-phosphorylating) | 3 H(+) + carbamoyl phosphate(2-) + 2 ADP + phosphate <-> CO(2) + NH4(+) + H2O + 2 ATP | intracellular | 6.3.4.16 | SpiGrapes_0120 | -
Ammonia:ferredoxin oxidoreductase | 7 H(+) + nitrite + 6 reduced ferredoxin <-> NH4(+) + 6 oxidized ferredoxin + 2 H2O | intracellular | 1.7.7.1 | SpiGrapes_1386 | -
ammonia:ferricytochrome-c oxidoreductase | 6 H(+) + nitrite + 6 ferrocytochrome c <-> NH4(+) + 2 H2O + 6 ferricytochrome c | intracellular | 1.7.2.2 | SpiGrapes_1386 | -
ATP:carbamate phosphotransferase | ATP + carbamate <-> carbamoyl phosphate(2-) + ADP | intracellular | 2.7.2.2, 6.3.4.16 | SpiGrapes_0120 | -

Subsystem: Nitrogen metabolism